A KEGG organism pathway
Organism: Streptococcus pyogenes MGAS15252 (serotype M59) (Prokaryotes > Bacteria > Bacilli > Streptococcus)
Projected from a reference pathway through KEGG orthologs, so not all of it need apply to this organism.

Reactions
  Catechol => 2-Hydroxymuconate semialdehyde. Catechol + Oxygen <=> 2-Hydroxymuconate semialdehyde (R00816, EC 1.13.11.2). Catalysed by catechol 2,3-dioxygenase: MGAS15252_1632.
  2-Hydroxymuconate <=> gamma-Oxalocrotonate (R03966, EC 5.3.2.6). Catalysed by 4-oxalocrotonate tautomerase: MGAS15252_0861.
  Acetoacetyl-CoA => Acetyl-CoA. 2 Acetyl-CoA <=> CoA + Acetoacetyl-CoA (R00238, EC 2.3.1.9). Catalysed by acetyl-CoA C-acetyltransferase: MGAS15252_0461, atoB.2 (MGAS15252_1240), atoB.1 (MGAS15252_0155).
  Glutaconyl-1-CoA => Crotonoyl-CoA. Glutaconyl-1-CoA <=> Crotonoyl-CoA + CO2 (R03028, EC 1.3.8.6, 7.2.4.5). Catalysed by carboxybiotin decarboxylase: oadB.1 (MGAS15252_0895), oadB.2 (MGAS15252_0901); glutaconyl-CoA/methylmalonyl-CoA decarboxylase subunit gamma: MGAS15252_0894, MGAS15252_0900.
  3-Sulfocatechol => 2-Hydroxymuconate. 3-Sulfocatechol + Oxygen + H2O <=> 2-Hydroxymuconate + Sulfite (R07795, EC 1.13.11.2). Catalysed by catechol 2,3-dioxygenase: MGAS15252_1632.

The pathway described above: Benzoate degradation - Streptococcus pyogenes MGAS15252 (serotype M59)
KEGG pathway stg00362
Class: Metabolism > Xenobiotics biodegradation and metabolism
